One subsystem of EMBL GEMs Prevotella buccae ATCC 33574, a genome-scale metabolic model of Prevotella buccae ATCC 33574: 11 reactions and 9 genes.
The model file names no subsystems; reactions are grouped by the subsystem or pathway that their identifiers have in BiGG, VMH, KEGG or MetaCyc, so a group may be only a fragment of its pathway.

- Cys-Gly + H2O → L-Cysteine + Glycine in the cytosol. Alanyl aminopeptidase (cys-gly) (EC 3.4.13.18), encoded by HMPREF6485_RS06700 [WP_004345566_1].
- O-Acetyl-L-serine + Reduced thioredoxin + Thiosulfate ⇌ Acetate + L-Cysteine + H+ + Sulfite + Oxidized thioredoxin in the cytosol. Cysteine synthase  Thiosulfate (EC 2.5.1.47, 2.5.1.49, 4.2.99.8), encoded by cysK [WP_004340061_1].
- 2-Oxoglutarate + L-Cysteine ⇌ L-Glutamate + Mercaptopyruvate in the cytosol. Cysteine transaminase (EC 2.6.1.3), encoded by HMPREF6485_RS09785 [WP_004346253_1].
- ATP + GTP + H2O + Sulfate → Adenosine 5'-phosphosulfate + GDP + Phosphate + Diphosphate in the cytosol. Sulfate adenyltransferase (EC 2.7.7.4), encoded by tuf [WP_004342455_1].
- Adenosine 5'-phosphosulfate + ATP → ADP + H+ + 3'-Phosphoadenylyl sulfate in the cytosol. Adenylyl-sulfate kinase (EC 2.7.1.25), encoded by HMPREF6485_RS09635 [WP_004346225_1].
- 3'-Phosphoadenylyl sulfate + Reduced thioredoxin → 2 H+ + Adenosine 3',5'-bisphosphate + Sulfite + Oxidized thioredoxin in the cytosol. Phosphoadenylyl-sulfate reductase (thioredoxin) (EC 1.8.4.8), encoded by HMPREF6485_RS04240 [WP_004344911_1].
- H2O + Adenosine 3',5'-bisphosphate → AMP + Phosphate in the cytosol. 3',5'-bisphosphate nucleotidase (EC 3.1.3.7), encoded by surE [WP_004345514_1].
- Acetyl-CoA + L-Serine ⇌ O-Acetyl-L-serine + CoA in the cytosol. Serine O-acetyltransferase (EC 2.3.1.30), encoded by HMPREF6485_RS07205 [WP_004345684_1].
- O-Acetyl-L-serine + Hydrogen sulfide → Acetate + L-Cysteine + H+ in the cytosol. Cysteine synthase (EC 2.5.1.65), encoded by cysK [WP_004340061_1].
- O-Acetyl-L-serine + Hydrogen sulfide → Acetate + L-Cysteine in the cytosol. Cysteine synthase (EC 2.5.1.47, 2.5.1.65), encoded by cysK [WP_004340061_1].
- O-Acetyl-L-serine + Thiosulfate → Acetate + S-Sulfo-L-cysteine in the cytosol. O-acetyl-L-serine sulfhydrylase (EC 2.5.1.47), encoded by cysK [WP_004340061_1] or rho [WP_004346152_1].

Genes: HMPREF6485_RS09635, cysK, HMPREF6485_RS06700, surE, HMPREF6485_RS09785, HMPREF6485_RS04240, tuf, HMPREF6485_RS07205, rho

Subsystem: Cysteine Metabolism